One subsystem of Zea_mays_SEED_model (pascalschlaepferprivate/fba_model_tests), a genome-scale metabolic model of Zea mays: 6 reactions.
The model file names no subsystems; reactions are grouped by the subsystem or pathway that their identifiers have in BiGG, VMH, KEGG or MetaCyc, so a group may be only a fragment of its pathway.

- Pyruvate [stroma_0] <=> Pyruvate [cytosol_0]. EX_pyr_e, encoded by unknown gene.
- Pyruvate [mitochondria_0] <=> Pyruvate [cytosol_0]. EX_pyr_e, encoded by unknown gene.
- Pyruvate [peroxisome_0] <=> Pyruvate [cytosol_0]. EX_pyr_e, encoded by unknown gene.
- L-Malate [stroma_0] <=> L-Malate [cytosol_0]. EX_mal_L_e, encoded by unknown gene.
- L-Malate [mitochondria_0] <=> L-Malate [cytosol_0]. EX_mal_L_e, encoded by unknown gene.
- L-Malate [peroxisome_0] <=> L-Malate [cytosol_0]. EX_mal_L_e, encoded by unknown gene.

Subsystem: C4 photosynthetic carbon assimilation cycle, NADP-ME type